One subsystem of Lactobacillus plantarum strain NI326 (Tjmoutinho/Lactobacillus), a genome-scale metabolic model of Lactiplantibacillus plantarum: 3 reactions and 5 genes.
The model file names no subsystems; reactions are grouped by the subsystem or pathway that their identifiers have in BiGG, VMH, KEGG or MetaCyc, so a group may be only a fragment of its pathway.

1. 4-hydroxy-5-phenyltetrahydro-1,3-oxazin-2-one:NAD+ oxidoreductase, EC 1.1.1.1
   NAD + 4-Hydroxy-5-phenyltetrahydro-1,3-oxazin-2-one <=> NADH + H+ + 5-Phenyl-1,3-oxazinane-2,4-dione  (cytosol)
   Genes: 1590_._593_._peg_._1443 or 1590_._593_._peg_._2493 or 1590_._593_._peg_._256 or 1590_._593_._peg_._2644 or 1590_._593_._peg_._2993

2. alcophosphamide:NAD+ oxidoreductase, EC 1.1.1.1
   NADH + H+ + Aldophosphamide <=> NAD + Alcophosphamide  (cytosol)
   Genes: 1590_._593_._peg_._1443 or 1590_._593_._peg_._2493 or 1590_._593_._peg_._256 or 1590_._593_._peg_._2644 or 1590_._593_._peg_._2993

3. 2-phenyl-1,3-propanediol monocarbamate:NAD+ oxidoreductase, EC 1.1.1.1
   NAD + 2-Phenyl-1,3-propanediol monocarbamate <=> NADH + H+ + 3-Carbamoyl-2-phenylpropionaldehyde  (cytosol)
   Genes: 1590_._593_._peg_._1443 or 1590_._593_._peg_._2493 or 1590_._593_._peg_._256 or 1590_._593_._peg_._2644 or 1590_._593_._peg_._2993

Genes: 1590_._593_._peg_._1443, 1590_._593_._peg_._2493, 1590_._593_._peg_._256, 1590_._593_._peg_._2644, 1590_._593_._peg_._2993

Subsystem: Drug metabolism - cytochrome P450